EMBL GEMs Loktanella vestfoldensis SMR4r: Lysine metabolism
Organism: Loktanella vestfoldensis SMR4r
6 reactions and 5 genes.
The model file names no subsystems; reactions are grouped by the subsystem or pathway that their identifiers have in BiGG, VMH, KEGG or MetaCyc, so a group may be only a fragment of its pathway.

- L-Lysine + O2 -> CO2 + H+ + H2O + 5-Aminopentanamide in the cytosol. Lysine oxygenase (EC 1.13.12.2), encoded by WP_087206537.1.
- H2O + 5-Aminopentanamide -> 5-Aminopentanoate + Ammonia in the cytosol. APENTAMAH (EC 3.5.1.30), no gene assigned.
- 2-Oxoglutarate + 5-Aminopentanoate <-> L-Glutamate + 5-Oxopentanoate in the cytosol. 5-aminopentanoate:2-oxoglutarate aminotransferase (EC 2.6.1.48), no gene assigned.
- H2O + NAD+ + 5-Oxopentanoate -> 2 H+ + NADH + Glutarate in the cytosol. Glutarate-semialdehyde:NAD+ oxidoreductase (EC 1.2.1.20), encoded by WP_007205742.1 or WP_087209213.1.
- ATP + CoA + Glutarate -> ADP + Phosphate + Glutaryl-CoA in the cytosol. Glutaryl-CoA synthetase (EC 6.2.1.6), encoded by WP_087209525.1.
- FAD + H+ + Glutaryl-CoA -> Crotonoyl-CoA + CO2 + FADH2 in the cytosol. Glutaryl-CoA dehydrogenase (citosol) (EC 1.3.99.7), encoded by WP_087206689.1.

Genes: WP_087209525.1, WP_087206689.1, WP_087206537.1, WP_007205742.1, WP_087209213.1